# 2-Oxocarboxylic acid metabolism - Enterobacter ludwigii EN-119
KEGG pathway elg01210
Organism: Enterobacter ludwigii EN-119 (Prokaryotes > Bacteria > Enterobacteria > Enterobacter)
Projected from a reference pathway through KEGG orthologs, so not all of it need apply to this organism.
Class: Pathway map

2-Oxocarboxylic acids, also called 2-oxo acids and alpha-keto acids, are the most elementary set of metabolites that includes pyruvate (2-oxopropanoate), 2-oxobutanoate, oxaloacetate (2-oxosuccinate) and 2-oxoglutarate. This diagram illustrates the architecture of chain extension and modification reaction modules for 2-oxocarboxylic acids. The chain extension module RM001 is a tricarboxylic pathway where acetyl-CoA derived carbon is used to extend the chain length by one. The chain modification modules RM002 (including RM032) and RM033, together with a reductive amination step (RC00006 or RC00036), generate basic and branched-chain amino acids, respectively. The modification module RM030 is used in the biosynthesis of glucosinolates, a class of plant secondary metabolites, for conversion to oxime followed by addition of thio-glucose moiety. Furthermore, the chain extension from 2-oxoadipate to 2-oxosuberate is followed by coenzyme B biosynthesis in methonogenic archaea.

Valine/isoleucine biosynthesis, pyruvate => valine / 2-oxobutanoate => isoleucine (module M00019, complete in this genome)
Step 1: Pyruvate => (S)-2-Acetolactate. (S)-2-Acetolactate + CO2 <=> 2 Pyruvate (R00226, EC 2.2.1.6). Catalysed by acetolactate synthase I/II/III large subunit: BH714_01860, BH714_15355, BH714_18310, BH714_21150, BH714_22965; acetolactate synthase I/III small subunit: BH714_15360, BH714_18315; acetolactate synthase II small subunit: BH714_22970.
Step 2: (S)-2-Acetolactate <=> 3-Hydroxy-3-methyl-2-oxobutanoic acid (R05071, EC 1.1.1.86). Catalysed by ketol-acid reductoisomerase: BH714_22995.
Step 3: 3-Hydroxy-3-methyl-2-oxobutanoic acid => (R)-2,3-Dihydroxy-3-methylbutanoate. (R)-2,3-Dihydroxy-3-methylbutanoate + NADP+ <=> 3-Hydroxy-3-methyl-2-oxobutanoic acid + NADPH + H+ (R04440, EC 1.1.1.86). Catalysed by ketol-acid reductoisomerase: BH714_22995.
Alternative to steps 2-3: (S)-2-Acetolactate => (R)-2,3-Dihydroxy-3-methylbutanoate. (R)-2,3-Dihydroxy-3-methylbutanoate + NADP+ <=> (S)-2-Acetolactate + NADPH + H+ (R04439, EC 1.1.1.86). Catalysed by ketol-acid reductoisomerase: BH714_22995.
Step 4: (R)-2,3-Dihydroxy-3-methylbutanoate => 3-Methyl-2-oxobutanoic acid. (R)-2,3-Dihydroxy-3-methylbutanoate <=> 3-Methyl-2-oxobutanoic acid + H2O (R04441, EC 4.2.1.9). Catalysed by dihydroxy-acid dehydratase: BH714_22980.
Step 5: 3-Methyl-2-oxobutanoic acid <=> L-Valine. L-Valine + 2-Oxoglutarate <=> 3-Methyl-2-oxobutanoic acid + L-Glutamate (R01214, EC 2.6.1.42). Catalysed by branched-chain amino acid aminotransferase: BH714_22975.
Step 6: New starting compound: 2-Oxobutanoate => (S)-2-Aceto-2-hydroxybutanoate. Pyruvate + 2-Oxobutanoate <=> (S)-2-Aceto-2-hydroxybutanoate + CO2 (R08648, EC 2.2.1.6). Catalysed by acetolactate synthase I/II/III large subunit: BH714_01860, BH714_15355, BH714_18310, BH714_21150, BH714_22965; acetolactate synthase I/III small subunit: BH714_15360, BH714_18315; acetolactate synthase II small subunit: BH714_22970.
Step 7: (S)-2-Aceto-2-hydroxybutanoate <=> (R)-3-Hydroxy-3-methyl-2-oxopentanoate (R05069, EC 1.1.1.86). Catalysed by ketol-acid reductoisomerase: BH714_22995.
Step 8: (R)-3-Hydroxy-3-methyl-2-oxopentanoate => (R)-2,3-Dihydroxy-3-methylpentanoate. (R)-2,3-Dihydroxy-3-methylpentanoate + NADP+ <=> (R)-3-Hydroxy-3-methyl-2-oxopentanoate + NADPH + H+ (R05068, EC 1.1.1.86). Catalysed by ketol-acid reductoisomerase: BH714_22995.
Step 9: (R)-2,3-Dihydroxy-3-methylpentanoate => (S)-3-Methyl-2-oxopentanoic acid. (R)-2,3-Dihydroxy-3-methylpentanoate <=> (S)-3-Methyl-2-oxopentanoic acid + H2O (R05070, EC 4.2.1.9). Catalysed by dihydroxy-acid dehydratase: BH714_22980.
Step 10: (S)-3-Methyl-2-oxopentanoic acid <=> L-Isoleucine. L-Isoleucine + 2-Oxoglutarate <=> (S)-3-Methyl-2-oxopentanoic acid + L-Glutamate (R02199, EC 2.6.1.42). Catalysed by branched-chain amino acid aminotransferase: BH714_22975.

Citrate cycle, first carbon oxidation, oxaloacetate => 2-oxoglutarate (module M00010, complete in this genome)
Step 1: Oxaloacetate + Acetyl-CoA => Citrate. Citrate + CoA <=> Acetyl-CoA + H2O + Oxaloacetate (R00351, EC 2.3.3.1). Catalysed by citrate synthase: BH714_02465.
Step 2: Citrate => Isocitrate. Citrate <=> cis-Aconitate + H2O (R01325, EC 4.2.1.3). Catalysed by aconitate hydratase 2 / 2-methylisocitrate dehydratase: BH714_18520; aconitate hydratase A / 2-methylisocitrate dehydratase: BH714_08350. Then: Isocitrate <=> cis-Aconitate + H2O (R01900, EC 4.2.1.3). Catalysed by aconitate hydratase 2 / 2-methylisocitrate dehydratase: BH714_18520; aconitate hydratase A / 2-methylisocitrate dehydratase: BH714_08350. Alternatively: Citrate <=> Isocitrate (R01324, EC 4.2.1.3). Catalysed by aconitate hydratase 2 / 2-methylisocitrate dehydratase: BH714_18520; aconitate hydratase A / 2-methylisocitrate dehydratase: BH714_08350.
Step 3: Isocitrate => 2-Oxoglutarate. Isocitrate + NADP+ <=> Oxalosuccinate + NADPH + H+ (R01899, EC 1.1.1.42). Catalysed by isocitrate dehydrogenase: BH714_04755. Then: Oxalosuccinate <=> 2-Oxoglutarate + CO2 (R00268, EC 1.1.1.42). Catalysed by isocitrate dehydrogenase: BH714_04755. Alternatively: Isocitrate + NADP+ <=> 2-Oxoglutarate + CO2 + NADPH + H+ (R00267, EC 1.1.1.42). Catalysed by isocitrate dehydrogenase: BH714_04755.

Ornithine biosynthesis, glutamate => ornithine (module M00028, complete in this genome)
Step 1: L-Glutamate => N-Acetyl-L-glutamate. Acetyl-CoA + L-Glutamate <=> CoA + N-Acetyl-L-glutamate (R00259, EC 2.3.1.1). Catalysed by amino-acid N-acetyltransferase: BH714_21680.
Step 2: N-Acetyl-L-glutamate => N-Acetyl-L-glutamate 5-phosphate. ATP + N-Acetyl-L-glutamate <=> ADP + N-Acetyl-L-glutamate 5-phosphate (R02649, EC 2.7.2.8). Catalysed by acetylglutamate kinase: BH714_14530.
Step 3: N-Acetyl-L-glutamate 5-phosphate => N-Acetyl-L-glutamate 5-semialdehyde. N-Acetyl-L-glutamate 5-semialdehyde + Orthophosphate + NADP+ <=> N-Acetyl-L-glutamate 5-phosphate + NADPH + H+ (R03443, EC 1.2.1.38). Catalysed by N-acetyl-gamma-glutamyl-phosphate reductase: BH714_14535.
Step 4: N-Acetyl-L-glutamate 5-semialdehyde => N-Acetylornithine. N-Acetylornithine + 2-Oxoglutarate <=> N-Acetyl-L-glutamate 5-semialdehyde + L-Glutamate (R02283, EC 2.6.1.11). Catalysed by acetylornithine/N-succinyldiaminopimelate aminotransferase: BH714_13605.
Step 5: N-Acetylornithine => L-Ornithine. N-Acetylornithine + H2O <=> Acetate + L-Ornithine (R00669, EC 3.5.1.16). Catalysed by acetylornithine deacetylase: BH714_14540.

Leucine biosynthesis, 2-oxoisovalerate => 2-oxoisocaproate (module M00432, complete in this genome)
Step 1: 3-Methyl-2-oxobutanoic acid + Acetyl-CoA => alpha-Isopropylmalate. alpha-Isopropylmalate + CoA <=> Acetyl-CoA + 3-Methyl-2-oxobutanoic acid + H2O (R01213, EC 2.3.3.13). Catalysed by 2-isopropylmalate synthase: BH714_18300, BH714_22255.
Step 2: alpha-Isopropylmalate => (2R,3S)-3-Isopropylmalate. alpha-Isopropylmalate <=> 2-Isopropylmaleate + H2O (R03968, EC 4.2.1.33). Catalysed by 3-isopropylmalate/(R)-2-methylmalate dehydratase large subunit: BH714_18290; 3-isopropylmalate/(R)-2-methylmalate dehydratase small subunit: BH714_18285. Then: (2R,3S)-3-Isopropylmalate <=> 2-Isopropylmaleate + H2O (R04001, EC 4.2.1.33). Catalysed by 3-isopropylmalate/(R)-2-methylmalate dehydratase large subunit: BH714_18290; 3-isopropylmalate/(R)-2-methylmalate dehydratase small subunit: BH714_18285.
Step 3: (2R,3S)-3-Isopropylmalate => 4-Methyl-2-oxopentanoate. (2R,3S)-3-Isopropylmalate + NAD+ <=> (2S)-2-Isopropyl-3-oxosuccinate + NADH + H+ (R04426, EC 1.1.1.85). Catalysed by 3-isopropylmalate dehydrogenase: BH714_18295. Then: 4-Methyl-2-oxopentanoate + CO2 <=> (2S)-2-Isopropyl-3-oxosuccinate (R01652). Non-enzymatic.

Pyruvate oxidation, pyruvate => acetyl-CoA (module M00307, complete in this genome)
Step 1: Pyruvate + Thiamin diphosphate => 2-(alpha-Hydroxyethyl)thiamine diphosphate. Pyruvate + Thiamin diphosphate <=> 2-(alpha-Hydroxyethyl)thiamine diphosphate + CO2 (R00014, EC 1.2.4.1, 2.2.1.6). Catalysed by pyruvate dehydrogenase E1 component: BH714_18495; acetolactate synthase I/II/III large subunit: BH714_01860, BH714_15355, BH714_18310, BH714_21150, BH714_22965; acetolactate synthase I/III small subunit: BH714_15360, BH714_18315; acetolactate synthase II small subunit: BH714_22970.
Step 2: 2-(alpha-Hydroxyethyl)thiamine diphosphate + Enzyme N6-(lipoyl)lysine <=> [Dihydrolipoyllysine-residue acetyltransferase] S-acetyldihydrolipoyllysine + Thiamin diphosphate (R03270, EC 1.2.4.1). Catalysed by pyruvate dehydrogenase E1 component: BH714_18495.
Step 3: [Dihydrolipoyllysine-residue acetyltransferase] S-acetyldihydrolipoyllysine => Acetyl-CoA + Enzyme N6-(dihydrolipoyl)lysine. Acetyl-CoA + Enzyme N6-(dihydrolipoyl)lysine <=> CoA + [Dihydrolipoyllysine-residue acetyltransferase] S-acetyldihydrolipoyllysine (R02569, EC 2.3.1.12). Catalysed by pyruvate dehydrogenase E2 component (dihydrolipoyllysine-residue acetyltransferase): aceF (BH714_18500).
Alternative to steps 1-3: Pyruvate => Acetyl-CoA. Pyruvate + CoA + NAD+ <=> Acetyl-CoA + CO2 + NADH + H+ (R00209, EC 1.2.1.104). Catalysed by pyruvate dehydrogenase E1 component: BH714_18495; dihydrolipoyl dehydrogenase: BH714_18505; pyruvate dehydrogenase E2 component (dihydrolipoyllysine-residue acetyltransferase): aceF. Alternatively: 2 Reduced ferredoxin + Acetyl-CoA + CO2 + 2 H+ <=> 2 Oxidized ferredoxin + Pyruvate + CoA (R01196, EC 1.2.7.1). Catalysed by pyruvate-ferredoxin/flavodoxin oxidoreductase: BH714_08015. Alternatively: Pyruvate + CoA + Oxidized flavodoxin <=> Acetyl-CoA + CO2 + Reduced flavodoxin (R10866, EC 1.2.8.1). Catalysed by pyruvate-ferredoxin/flavodoxin oxidoreductase: BH714_08015.
Step 4: Enzyme N6-(dihydrolipoyl)lysine => Enzyme N6-(lipoyl)lysine. Enzyme N6-(dihydrolipoyl)lysine + NAD+ <=> Enzyme N6-(lipoyl)lysine + NADH + H+ (R07618, EC 1.8.1.4). Catalysed by dihydrolipoyl dehydrogenase: BH714_18505.

Ectoine biosynthesis, aspartate => ectoine (module M00033, partly present)
Step 1: L-Aspartate => 4-Phospho-L-aspartate. ATP + L-Aspartate <=> ADP + 4-Phospho-L-aspartate (R00480, EC 2.7.2.4). Catalysed by aspartate kinase: BH714_18960.
Step 2: 4-Phospho-L-aspartate => L-Aspartate 4-semialdehyde. L-Aspartate 4-semialdehyde + Orthophosphate + NADP+ <=> 4-Phospho-L-aspartate + NADPH + H+ (R02291, EC 1.2.1.11). Catalysed by aspartate-semialdehyde dehydrogenase: BH714_06445, BH714_13880.
Step 3: L-Aspartate 4-semialdehyde => L-2,4-Diaminobutanoate. L-Glutamate + L-Aspartate 4-semialdehyde <=> 2-Oxoglutarate + L-2,4-Diaminobutanoate (R06977, EC 2.6.1.76). Catalysed by diaminobutyrate-2-oxoglutarate transaminase: BH714_11175.
Step 4: L-2,4-Diaminobutanoate => N(gamma)-Acetyldiaminobutyrate. Reaction R06978. No gene is listed for this step.
Step 5: N(gamma)-Acetyldiaminobutyrate => Ectoine. Reaction R06979. No gene is listed for this step.

Isoleucine biosynthesis, pyruvate => 2-oxobutanoate (module M00535, partly present)
Step 1: Pyruvate => (R)-2-Methylmalate. Reaction R07399. No gene is listed for this step.
Step 2: (R)-2-Methylmalate => 2-Methylmaleate. (R)-2-Methylmalate <=> 2-Methylmaleate + H2O (R03896, EC 4.2.1.35). Catalysed by 3-isopropylmalate/(R)-2-methylmalate dehydratase large subunit: BH714_18290; 3-isopropylmalate/(R)-2-methylmalate dehydratase small subunit: BH714_18285.
Step 3: 2-Methylmaleate => D-erythro-3-Methylmalate. 2-Methylmaleate + H2O <=> D-erythro-3-Methylmalate (R03898, EC 4.2.1.35). Catalysed by 3-isopropylmalate/(R)-2-methylmalate dehydratase large subunit: BH714_18290; 3-isopropylmalate/(R)-2-methylmalate dehydratase small subunit: BH714_18285.
Step 4: D-erythro-3-Methylmalate => 2-Oxobutanoate. 2-Oxobutanoate + CO2 + NADH + H+ <=> D-erythro-3-Methylmalate + NAD+ (R00994, EC 1.1.1.85). Catalysed by 3-isopropylmalate dehydrogenase: BH714_18295.

Further reactions
2-Oxoglutarate <=> L-Glutamate. L-Alanine + 2-Oxoglutarate <=> Pyruvate + L-Glutamate (R00258, EC 2.6.1.2). Catalysed by alanine-synthesizing transaminase: BH714_11860.
Links 2-Oxoglutarate + L-Phenylalanine and L-Glutamate + Phenylpyruvate. L-Phenylalanine + 2-Oxoglutarate <=> Phenylpyruvate + L-Glutamate (R00694, EC 2.6.1.1). Catalysed by aspartate aminotransferase: BH714_03650.
Links 2-Oxoglutarate + L-Tyrosine and L-Glutamate + 3-(4-Hydroxyphenyl)pyruvate. L-Tyrosine + 2-Oxoglutarate <=> 3-(4-Hydroxyphenyl)pyruvate + L-Glutamate (R00734, EC 2.6.1.1). Catalysed by aspartate aminotransferase: BH714_03650.
2-Oxoglutarate => Succinyl-CoA. 2-Oxoglutarate + CoA + NAD+ <=> Succinyl-CoA + CO2 + NADH + H+ (R08549, EC 1.2.1.105). Catalysed by 2-oxoglutarate dehydrogenase E1 component: BH714_02490; dihydrolipoyl dehydrogenase: BH714_18505; 2-oxoglutarate dehydrogenase E2 component (dihydrolipoamide succinyltransferase): BH714_02495.
2-Oxoadipate => Glutaryl-CoA. 2-Oxoadipate + CoA + NAD+ <=> Glutaryl-CoA + CO2 + NADH + H+ (R01933, EC 1.2.1.-). Catalysed by dihydrolipoyl dehydrogenase: BH714_18505; 2-oxoglutarate dehydrogenase E2 component (dihydrolipoamide succinyltransferase): BH714_02495.
2-Oxoadipate <=> L-2-Aminoadipate. L-2-Aminoadipate + 2-Oxoglutarate <=> 2-Oxoadipate + L-Glutamate (R01939, EC 2.6.1.39). Catalysed by 2-aminoadipate transaminase: BH714_22430.
(S)-2-Acetolactate => (R)-Acetoin. (S)-2-Acetolactate <=> (R)-Acetoin + CO2 (R02948, EC 4.1.1.5). Catalysed by acetolactate decarboxylase: BH714_01855.
3-Methyl-2-oxobutanoic acid => 2-Methylpropanoyl-CoA. 3-Methyl-2-oxobutanoic acid + CoA + NAD+ <=> 2-Methylpropanoyl-CoA + CO2 + NADH + H+ (R01210, EC 1.2.1.25). Catalysed by dihydrolipoyl dehydrogenase: BH714_18505.
2-Oxobutanoate <=> (S)-2-Aminobutanoate. (S)-2-Aminobutanoate + 2-Oxoglutarate <=> 2-Oxobutanoate + L-Glutamate (R10991, EC 2.6.1.42). Catalysed by branched-chain amino acid aminotransferase: BH714_22975.
(S)-3-Methyl-2-oxopentanoic acid => (S)-2-Methylbutanoyl-CoA. (S)-3-Methyl-2-oxopentanoic acid + CoA + NAD+ <=> (S)-2-Methylbutanoyl-CoA + CO2 + NADH + H+ (R03171, EC 1.2.1.25). Catalysed by dihydrolipoyl dehydrogenase: BH714_18505.
Oxaloacetate <=> L-Aspartate. L-Aspartate + 2-Oxoglutarate <=> Oxaloacetate + L-Glutamate (R00355, EC 2.6.1.1). Catalysed by aspartate aminotransferase: BH714_03650.
alpha-Isopropylmalate => (2R,3S)-3-Isopropylmalate. (2R,3S)-3-Isopropylmalate <=> alpha-Isopropylmalate (R10170, EC 4.2.1.33). Catalysed by 3-isopropylmalate/(R)-2-methylmalate dehydratase large subunit: BH714_18290; 3-isopropylmalate/(R)-2-methylmalate dehydratase small subunit: BH714_18285.
(2R,3S)-3-Isopropylmalate => 4-Methyl-2-oxopentanoate. (2R,3S)-3-Isopropylmalate + NAD+ <=> 4-Methyl-2-oxopentanoate + CO2 + NADH + H+ (R10052, EC 1.1.1.85). Catalysed by 3-isopropylmalate dehydrogenase: BH714_18295.
4-Methyl-2-oxopentanoate <=> L-Leucine. L-Leucine + 2-Oxoglutarate <=> 4-Methyl-2-oxopentanoate + L-Glutamate (R01090, EC 2.6.1.42). Catalysed by branched-chain amino acid aminotransferase: BH714_22975.
4-Methyl-2-oxopentanoate => 3-Methylbutanoyl-CoA. 4-Methyl-2-oxopentanoate + CoA + NAD+ <=> 3-Methylbutanoyl-CoA + CO2 + NADH + H+ (R01651, EC 1.2.1.25). Catalysed by dihydrolipoyl dehydrogenase: BH714_18505.
L-Alanine <=> Pyruvate. L-Alanine + Glyoxylate <=> Pyruvate + Glycine (R00369, EC 2.6.1.-). Catalysed by 2-aminoadipate transaminase: BH714_22430.
2-(2'-Methylthio)ethylmalic acid <=> 3-(2'-Methylthio)ethylmalic acid (R08620, EC 4.2.1.170). Catalysed by 3-isopropylmalate/(R)-2-methylmalate dehydratase large subunit: BH714_18290.
Links 2-Oxo-5-methylthiopentanoic acid and Homomethionine. 2-Oxo-5-methylthiopentanoic acid + L-Amino acid <=> Homomethionine + 2-Oxo acid (R08622, EC 2.6.1.-). Catalysed by branched-chain amino acid aminotransferase: BH714_22975.
2-(3'-Methylthio)propylmalic acid <=> 3-(3'-Methylthio)propylmalic acid (R08624, EC 4.2.1.170). Catalysed by 3-isopropylmalate/(R)-2-methylmalate dehydratase large subunit: BH714_18290.
Links 2-Oxo-6-methylthiohexanoic acid and Dihomomethionine. 2-Oxo-6-methylthiohexanoic acid + L-Amino acid <=> Dihomomethionine + 2-Oxo acid (R08626, EC 2.6.1.-). Catalysed by branched-chain amino acid aminotransferase: BH714_22975.
2-(4'-Methylthio)butylmalic acid <=> 3-(4'-Methylthio)butylmalic acid (R08628, EC 4.2.1.170). Catalysed by 3-isopropylmalate/(R)-2-methylmalate dehydratase large subunit: BH714_18290.
2-(5'-Methylthio)pentylmalic acid <=> 3-(5'-Methylthio)pentylmalic acid (R08634, EC 4.2.1.170). Catalysed by 3-isopropylmalate/(R)-2-methylmalate dehydratase large subunit: BH714_18290.
2-(6'-Methylthio)hexylmalic acid <=> 3-(6'-Methylthio)hexylmalic acid (R08641, EC 4.2.1.170). Catalysed by 3-isopropylmalate/(R)-2-methylmalate dehydratase large subunit: BH714_18290.
2-(7'-Methylthio)heptylmalic acid <=> 3-(7'-Methylthio)heptylmalic acid (R08645, EC 4.2.1.170). Catalysed by 3-isopropylmalate/(R)-2-methylmalate dehydratase large subunit: BH714_18290.

Modules complete in this genome
Valine/isoleucine biosynthesis, pyruvate => valine / 2-oxobutanoate => isoleucine (M00019)
Ornithine biosynthesis, glutamate => ornithine (M00028)
Citrate cycle, first carbon oxidation, oxaloacetate => 2-oxoglutarate (M00010)
Citrate cycle, second carbon oxidation, 2-oxoglutarate => oxaloacetate (M00011)
Leucine biosynthesis, 2-oxoisovalerate => 2-oxoisocaproate (M00432)
Pyruvate oxidation, pyruvate => acetyl-CoA (M00307)
